1236608.7 (emmamglass/Bacterial_Pathogens_GENRE_Database): Fatty Acid Degradation
Organism: Moraxella catarrhalis BBH18
12 reactions and 14 genes.
The model file names no subsystems; reactions are grouped by the subsystem or pathway that their identifiers have in BiGG, VMH, KEGG or MetaCyc, so a group may be only a fragment of its pathway.
Gene identifiers with a prefix, such as mct:MCR_0091, appear to be sequence matches in KEGG and can belong to other species.

- cis,cis-3,6-Dodecadienoyl-CoA ⇌ trans,cis-Lauro-2,6-dienoyl-CoA in the cytosol. cis,cis-3,6-Dodecadienoyl-CoA delta3-cis-delta2-trans-isomerase (EC 5.3.3.8), encoded by mct:MCR_0091.
- Butyryl-CoA + FAD ⇌ Crotonyl-CoA + FADH2 in the cytosol. Butanoyl-CoA:oxygen 2-oxidoreductase (EC 1.3.3.6, 1.3.8.1, 1.3.99.-), encoded by rpc:RPC_0737 or hdn:Hden_1982 or bme:BMEII0495 or fnu:FN1424.
- Crotonyl-CoA + H2O ⇌ (S)-3-Hydroxybutyryl-CoA in the cytosol. Probable Enoyl-Coa Hydratase/Isomerase (EC 4.2.1.-, 4.2.1.17, 4.2.1.55), encoded by mct:MCR_0091 or vcp:H9L18_12190 or dex:HWD60_13890 or anx:ACH33_09500.
- (S)-3-Hydroxybutyryl-CoA ⇌ (R)-3-Hydroxybutanoyl-CoA in the cytosol. (S)-3-Hydroxybutanoyl-CoA 3-epimerase (EC 5.1.2.3), encoded by mct:MCR_0091.
- NAD + (S)-3-Hydroxybutyryl-CoA ⇌ Acetoacetyl-CoA + NADH + H+ in the cytosol. Long-Chain-3-Hydroxyacyl-Coa Dehydrogenase (EC 1.1.1.211, 1.1.1.35), encoded by mct:MCR_0091.
- 2 Acetyl-CoA ⇌ CoA + Acetoacetyl-CoA in the cytosol. Acetyl-Coa C-Acyltransferase, Putative / 3-Ketoacyl-Coa Thiolase, Putative (EC 2.3.1.9), encoded by mct:MCR_0459.
- FADH2 + (2E)-Dodecenoyl-CoA → Lauroyl-CoA + FAD in the cytosol. Lauroyl-CoA:(acceptor) 2,3-oxidoreductase (EC 1.3.3.6, 1.3.99.-, 1.3.99.13), encoded by rpc:RPC_0737 or hdn:Hden_1982 or bme:BMEII0495.
- FADH2 + (2E)-Octenoyl-CoA → Octanoyl-CoA + FAD in the cytosol. Octanoyl-CoA:oxygen 2-oxidoreductase (EC 1.3.3.6, 1.3.99.-, 1.3.99.13), encoded by rpc:RPC_0737 or hdn:Hden_1982 or bme:BMEII0495.
- FADH2 + (2E)-Decenoyl-CoA → Decanoyl-CoA + FAD in the cytosol. Decanoyl-CoA:(acceptor) 2,3-oxidoreductase (EC 1.3.3.6, 1.3.99.-, 1.3.99.13), encoded by rpc:RPC_0737 or hdn:Hden_1982 or bme:BMEII0495.
- 1-Alcohol + NAD ⇌ NADH + H+ + RCHO in the cytosol. primary_alcohol:NAD+ oxidoreductase (EC 1.1.1.1, 1.1.1.71), encoded by bmu:Bmul_5179 or mct:MCR_0444 or ptb:DER53_04130.
- H2O + NAD + RCHO ⇌ Fatty acid + NADH + 2 H+ in the cytosol. Aldehyde:NAD+ oxidoreductase (EC 1.2.1.3, 1.2.1.5), encoded by sld:T261_0279.
- Higher fatty acid + ATP + ACP ⇌ PPi + AMP + H+ + Acyl-[acyl-carrier protein] in the cytosol. Long-chain-fatty-acid:[acyl-carrier-protein] ligase (AMP-forming) (EC 6.2.1.20), encoded by nst:Nstercoris_01073.